Polyketide sugar unit biosynthesis in an organism or community that the file does not name
Subsystem of HOT1A3_NCBI_EC_numbers_gapfill_model_SEED_model (wosnat/HOT1A3-model), a genome-scale metabolic model of an organism or community that the file does not name. It holds 3 reactions and 3 genes.
The model file names no subsystems; reactions are grouped by the subsystem or pathway that their identifiers have in BiGG, VMH, KEGG or MetaCyc, so a group may be only a fragment of its pathway.

- dTDP-4-oxo-6-deoxy-D-glucose <=> H2O + dTDP-3,4-dioxo-2,6-dideoxy-D-glucose in the cytosol_0. 4 6 Dideoxy 4 oxo dTDP D glucose 2 3 hydro lyase dTDP 3 4 dioxo 2 6 dideoxy D glucose forming (EC 4.2.1.-, 4.2.1.159), encoded by ACZ81_RS00075.
- S-Adenosyl-L-methionine + dTDP-4-oxo-2,6-dideoxy-L-mannose <=> S-Adenosyl-homocysteine + H+ + dTDP-3-methyl-4-oxo-2,6-dideoxy-L-glucose in the cytosol_0. S adenosyl L methionine dTDP 4 oxo 2 6 dideoxy L mannose 3 C methyltransferase (EC 2.1.1.-), encoded by ACZ81_RS08365 or ACZ81_RS13490.
- dTDP-4-oxo-6-deoxy-D-glucose <=> H2O + H+ + dTDP 1-ester with (6R)-5,6-dihydro-4-hydroxy-6-methyl-5-oxo-2H-pyran in the cytosol_0. rxn04290 (EC 4.2.1.-), encoded by ACZ81_RS00075.